AGORA2 Salmonella enterica subsp enterica serovar Agona str 58 E 08: Biotin metabolism
Organism: Salmonella enterica subsp enterica serovar Agona str 58 E 08
19 reactions and 13 genes.

reaction | equation | compartment | EC | gene rule | PMID
AOXSr: 8-amino-7-oxononanoate synthase | L-alanine + proton + Pimeloyl-CoA <=> 8-Amino-7-oxononanoate + Carbon dioxide + Coenzyme A | cytosol | 2.3.1.47 | - | -
AMAOTr: adenosylmethionine-8-amino-7-oxononanoate transaminase | 8-Amino-7-oxononanoate + S-Adenosyl-L-methionine <=> S-Adenosyl-4-methylthio-2-oxobutanoate + 7,8-Diaminononanoate | cytosol | 2.6.1.62 | 1265677.3.4470.peg | -
DBTS: dethiobiotin synthase | ATP + Carbon dioxide + 7,8-Diaminononanoate => ADP + Dethiobiotin + 3 proton + hydrogenphosphate | cytosol | 6.3.3.3 | 1265677.3.3916.peg or 1265677.3.4466.peg | -
BTS4: Biotin synthase | S-Adenosyl-L-methionine + Dethiobiotin + Sulfur => Biotin + 5-Deoxyadenosine + proton + L-methionine | cytosol | 2.8.1.6 | 1265677.3.4469.peg | -
BAAH: Biotin-amide amidohydrolase | Biotin amide + Water <=> Biotin + Ammonium | cytosol | - | WP_000789870.1 or SA58_RS24815 | -
BSORx: Biotin sulfoxide reductase | d-biotin d-sulfoxide + proton + Nicotinamide adenine dinucleotide - reduced => Biotin + Water + Nicotinamide adenine dinucleotide | cytosol | 1.-.-.- | WP_000148467.1 or SA58_RS14515 | -
BSORy: Biotin sulfoxide reductase | d-biotin d-sulfoxide + proton + Nicotinamide adenine dinucleotide phosphate - reduced => Biotin + Water + Nicotinamide adenine dinucleotide phosphate | cytosol | 1.-.-.- | SA58_RS14515 or WP_000148467.1 | -
BTNCLi: biotin-carboxyl-carrier-protein:carbon-dioxide ligase (ADP-forming) | Holocarboxylase (biotin covalent bound to Lys residue of apoC) + ATP + Bicarbonate => ADP + Carboxybiotin-carboxyl-carrier protein + proton + hydrogenphosphate | cytosol | - | (SA58_RS19265 and SA58_RS19260 and unknown gene and SA58_RS24755) or WP_000815602.1 | -
BTND1: Biotinidase (Biotin) | Biocytin + Water => Biotin + L-lysine | cytosol | 3.5.1.12 | WP_000789870.1 or SA58_RS24815 | -
MALCOAMT: Malonyl-CoA methyltransferase BioC | S-Adenosyl-L-methionine + Malonyl-CoA => S-Adenosyl-L-homocysteine + Malonyl-CoA methyl ester | cytosol | 2.1.1.197 | - | -
MALCOACD: Malonyl-CoA condensation catalyzed by FabH | proton + Malonyl-[acyl-carrier protein] + Malonyl-CoA methyl ester => 3-ketoglutaryl-ACP methyl ester + Carbon dioxide + Coenzyme A | cytosol | - | - | -
3OAACPR1: 3-ketoacyl-ACP-reductase (FabG) | 3-ketoglutaryl-ACP methyl ester + proton + Nicotinamide adenine dinucleotide phosphate - reduced => 3-hydroxyglutaryl-ACP methyl ester + Nicotinamide adenine dinucleotide phosphate | cytosol | - | - | -
3HACPR1: 3-hydroxyacyl-ACP-dehydratase (FabZ) | 3-hydroxyglutaryl-ACP methyl ester => Enoylglutaryl-ACP methyl ester + Water | cytosol | - | - | -
EACPR1: Enoyl-ACP-reductase (FabI) | Enoylglutaryl-ACP methyl ester + proton + Nicotinamide adenine dinucleotide phosphate - reduced => Glutaryl-ACP methyl ester + Nicotinamide adenine dinucleotide phosphate | cytosol | - | - | -
GACPCD: Glutaryl-ACP condensation catalyzed by FabB or FabF | Glutaryl-ACP methyl ester + proton + Malonyl-[acyl-carrier protein] => 3-ketopimeloyl-ACP methyl ester + acyl carrier protein + Carbon dioxide | cytosol | - | - | -
3OAACPR2: 3-ketoacyl-ACP-reductase (FabG) | 3-ketopimeloyl-ACP methyl ester + proton + Nicotinamide adenine dinucleotide phosphate - reduced => 3-hydroxypimeloyl-ACP methyl ester + Nicotinamide adenine dinucleotide phosphate | cytosol | - | - | -
3HACPR2: 3-hydroxyacyl-ACP-dehydratase (FabZ) | 3-hydroxypimeloyl-ACP methyl ester => Enoylpimeloyl-ACP methyl ester + Water | cytosol | - | - | -
EACPR2: Enoyl-ACP-reductase (FabI) | Enoylpimeloyl-ACP methyl ester + proton + Nicotinamide adenine dinucleotide phosphate - reduced => Nicotinamide adenine dinucleotide phosphate + Pimeloyl-ACP methyl ester | cytosol | - | - | -
PMACPME: Cleavage of ester from pimeloyl-ACP methyl ester (BioH) | Water + Pimeloyl-ACP methyl ester => proton + methanol + Pimeloyl-ACP | cytosol | 3.1.1.85 | 1265677.3.1843_4.peg | -

Genes: 1265677.3.4470.peg, WP_000789870.1, SA58_RS24815, WP_000148467.1, SA58_RS14515, SA58_RS19265, SA58_RS19260, SA58_RS24755, WP_000815602.1, 1265677.3.4469.peg, 1265677.3.3916.peg, 1265677.3.4466.peg, 1265677.3.1843_4.peg